Lactobacillus plantarum strain CNW10 (Tjmoutinho/Lactobacillus): Terpenoid backbone biosynthesis
Organism: Lactiplantibacillus plantarum
9 reactions and 13 genes.
The model file names no subsystems; reactions are grouped by the subsystem or pathway that their identifiers have in BiGG, VMH, KEGG or MetaCyc, so a group may be only a fragment of its pathway.

- ATP + Mevalonic acid <-> ADP + H+ + 5-phosphomevalonate in the cytosol. ATP:(R)-mevalonate 5-phosphotransferase (EC 2.7.1.36), encoded by 1590_._202_._peg_._2794 or (1590_._202_._peg_._2244 or 1590_._202_._peg_._2459 or 1590_._202_._peg_._2969).
- ATP + H+ + 5-phosphomevalonate <-> ADP + 5-diphosphomevalonate in the cytosol. ATP:(R)-5-phosphomevalonate phosphotransferase (EC 2.7.4.2), encoded by 1590_._202_._peg_._2796.
- ATP + 5-diphosphomevalonate -> ADP + Phosphate + CO2 + Isopentenyldiphosphate in the cytosol. ATP:(R)-5-diphosphomevalonate carboxy-lyase (adding ATP; isopentenyl-diphosphate-forming) (EC 4.1.1.33), encoded by 1590_._202_._peg_._2795.
- Isopentenyldiphosphate + Farnesyldiphosphate -> PPi + H+ + Geranylgeranyl diphosphate in the cytosol. trans,trans-Farnesyl-diphosphate:isopentenyl-diphosphate farnesyltranstransferase (EC 2.5.1.29), encoded by (1590_._202_._peg_._1688 or 1590_._202_._peg_._849) or 1590_._202_._peg_._848.
- Isopentenyldiphosphate <-> DMAPP in the cytosol. Isopentenyl-diphosphate delta3-delta2-isomerase (EC 5.3.3.2), encoded by 1590_._202_._peg_._2797.
- Isopentenyldiphosphate + DMAPP -> PPi + H+ + Geranyldiphosphate in the cytosol. Dimethylallyl-diphosphate:isopentenyl-diphosphate (EC 2.5.1.1), encoded by 1590_._202_._peg_._2917.
- Isopentenyldiphosphate + Geranyldiphosphate -> PPi + H+ + Farnesyldiphosphate in the cytosol. Geranyl-diphosphate:isopentenyl-diphosphate geranyltrans-transferase (EC 2.5.1.10), encoded by 1590_._202_._peg_._2917 or 1590_._202_._peg_._2917.
- 8 Isopentenyldiphosphate + Farnesyldiphosphate <-> 8 PPi + 8 H+ + Bactoprenyl diphosphate in the cytosol. Undecaprenyl diphosphate synthase (EC 2.5.1.31), encoded by 1590_._202_._peg_._1488.
- 2 NAD + CoA + Mevalonic acid <-> 2 NADH + 2 H+ + HMG-CoA in the cytosol. (R)-Mevalonate:NAD+ oxidoreductase (CoA-acetylating) (EC 1.1.1.88), encoded by 1590_._202_._peg_._301.